One subsystem of Lreu_draft_3_refined (Lactobacillus_reuteri_MM41A_GEM), a genome-scale metabolic model of Limosilactobacillus reuteri: 7 reactions and 12 genes.
The model file names no subsystems; reactions are grouped by the subsystem or pathway that their identifiers have in BiGG, VMH, KEGG or MetaCyc, so a group may be only a fragment of its pathway.

reaction | equation | compartment | EC | gene rule | PMID
Alanine racemase | L-Alanine ⇌ D-Alanine | cytosol | 5.1.1.1 | MBLCLPDI_00273 or b4053_missing | -
L-alanine transaminase | 2-Oxoglutarate + L-Alanine ⇌ L-Glutamate + Pyruvate | cytosol | 2.6.1.2 | b2290_missing or MBLCLPDI_00378 | -
Aspartate transaminase | 2-Oxoglutarate + L-Aspartate ⇌ L-Glutamate + Oxaloacetate | cytosol | 2.6.1.1 | LLMG_RS10105 | -
Aspartate racemase | D-Aspartate ⇌ L-Aspartate | cytosol | 5.1.1.13 | MBLCLPDI_00308 | -
Asparagine synthase (glutamine-hydrolysing) | L-Aspartate + ATP + L-Glutamine + H2O → AMP + L-Asparagine + L-Glutamate + H+ + Diphosphate | cytosol | 6.3.5.4 | (LLMG_RS01910_missing or MBLCLPDI_02103) or (MBLCLPDI_02103 or lp_3085_missing) | -
L-asparaginase | L-Asparagine + H2O → L-Aspartate + Ammonium | cytosol | 3.5.1.1, 3.5.1.38, 3.5.5.4 | MBLCLPDI_02065 or b0828_missing | -
Asparagine synthetase | L-Aspartate + ATP + Ammonium → AMP + L-Asparagine + H+ + Diphosphate | cytosol | 6.3.1.1, 6.3.5.4 | MBLCLPDI_02050 or MBLCLPDI_02103 | -

Subsystem: Alanine and Aspartate Metabolism